AGORA2 Escherichia coli O157 H str 493 89: Pyruvate metabolism
Organism: Escherichia coli O157 H str 493 89
24 reactions and 36 genes.

1. acetaldehyde dehydrogenase (acetylating) (ACALD), EC 1.2.1.10
   Acetaldehyde + CoA + NAD+ <-> Acetyl-CoA + H+ + NADH  (cytosol)
   Genes: KEQ_RS0108430 or KEQ_RS0104545
   MetaNetX MNXR353

2. Acetyl-CoA:carbon-dioxide ligase (ADP-forming) (ACCOACL), EC 6.4.1.2
   Acetyl-CoA + Carboxybiotin-carboxyl-carrier protein -> Holocarboxylase (biotin covalent bound to Lys residue of apoC) + Malonyl-CoA  (cytosol)
   Genes: KEQ_RS0104655 and KEQ_RS0117370
   MetaNetX MNXR48676

3. Pyruvate-flavodoxin oxidoreductase (EC 1.2.7.-) (POR4), EC 1.2.7.1
   Acetyl-CoA + CO2 + Reduced ferredoxin <-> CoA + Oxidized ferredoxin + H+ + Pyruvate  (cytosol)
   Genes: KEQ_RS0121855
   MetaNetX MNXR84837

4. D-Lactate Dehydrogenase (LDH_D), EC 1.1.1.28
   D-lactate + NAD+ <-> H+ + NADH + Pyruvate  (cytosol)
   Genes: KEQ_RS0121840 or KEQ_RS0118290
   Rhea 16372; KEGG R00704; MetaNetX MNXR101037

5. pyruvate formate lyase (PFL), EC 2.3.1.54
   CoA + Pyruvate -> Acetyl-CoA + Formate  (cytosol)
   Genes: (KEQ_RS0103165 or KEQ_RS0109195 or KEQ_RS0120590 or KEQ_RS0106050) or (KEQ_RS0120595 or KEQ_RS0108970 or KEQ_RS0106055)
   MetaNetX MNXR4175

6. phosphotransacetylase (PTAr), EC 2.3.1.8
   Acetyl-CoA + phosphate <-> Acetyl phosphate + CoA  (cytosol)
   Genes: KEQ_RS0117465
   MetaNetX MNXR4502

7. acetate kinase (ACKr), EC 2.7.2.1
   Acetate + ATP <-> Acetyl phosphate + ADP  (cytosol)
   Genes: KEQ_RS0103170 or KEQ_RS0117470
   MetaNetX MNXR390

8. acylphosphatase (2) (ACYP_2), EC 3.6.1.7
   Acetyl phosphate + H2O -> Acetate + H+ + phosphate  (cytosol)
   Genes: KEQ_RS0109530
   MetaNetX MNXR461

9. Formate-hydrogen lyase (FHL), EC 1.2.1.2, 1.12.1.2
   Formate + H+ -> CO2 + Hydrogen  (cytosol)
   MetaNetX MNXR68996

10. pyruvate oxidase (POX), EC 1.2.2.2
   H2O + Pyruvate + Ubiquinone-8 -> Acetate + CO2 + Ubiquinol-8  (cytosol)
   Genes: KEQ_RS0120860
   MetaNetX MNXR55841

11. 2-Oxogluterate synthase (AKGS), EC 1.2.4.2, 1.8.1.4, 2.3.1.61
   CO2 + NADH + Succinyl-CoA -> 2-Oxoglutarate + CoA + NAD+  (cytosol)
   Genes: KEQ_RS0124470 or KEQ_RS0124465
   MetaNetX MNXR595

12. alcohol dehydrogenase (glycerol) (ALCD19), EC 1.1.1.1
   D-Glyceraldehyde + H+ + NADH <-> Glycerol + NAD+  (cytosol)
   Genes: KEQ_RS0112820 or KEQ_RS0113470 or KEQ_RS0108430 or KEQ_RS0108685 or KEQ_RS0107280
   MetaNetX MNXR68334

13. Lactaldehyde Dehydrogenase (LCADi), EC 1.2.1.22
   H2O + (S)-lactaldehyde + NAD+ -> 2 H+ + L-lactate + NADH  (cytosol)
   Genes: KEQ_RS0112810 or KEQ_RS0121745
   Rhea 14280; KEGG R01446; MetaNetX MNXR101018

14. L-Lactate dehydrogenase, irreversible (L_LACD)
   2 Ferricytochrome c + L-lactate -> 2 Ferrocytochrome C + 2 H+ + Pyruvate  (cytosol)
   Genes: KEQ_RS0120160

15. L-Lactate dehydrogenase (ubiquinone) (L_LACD2), EC 1.1.2.3
   L-lactate + Ubiquinone-8 -> Pyruvate + Ubiquinol-8  (cytosol)
   Genes: KEQ_RS0120160
   MetaNetX MNXR55668

16. L-Lactate dehydrogenase (menaquinone) (L_LACD3), EC 1.1.2.3
   L-lactate + Menaquinone 8 -> Menaquinol 8 + Pyruvate  (cytosol)
   Genes: KEQ_RS0120160
   MetaNetX MNXR69304

17. Malic Enzyme (NADP) (ME2), EC 1.1.1.40
   L-malate + NADP+ -> CO2 + NADPH + Pyruvate  (cytosol)
   Genes: KEQ_RS0104505
   Rhea 18256; KEGG R00216; MetaNetX MNXR101443

18. phosphoenolpyruvate carboxylase, reversible (PPCr), EC 4.1.1.31
   H+ + Oxaloacetate + phosphate <-> CO2 + H2O + Phosphoenolpyruvate  (cytosol)
   Genes: KEQ_RS0106075
   MetaNetX MNXR4381

19. Dihydroxyacetone phosphotransferase (DHAPT), EC 2.7.1.121
   glycerone + Phosphoenolpyruvate -> Dihydroxyacetone phosphate + Pyruvate  (cytosol)
   Genes: KEQ_RS0108220 or KEQ_RS0108220 or KEQ_RS0108220 or KEQ_RS0108225 or KEQ_RS0108220 or KEQ_RS0108230
   MetaNetX MNXR1539

20. Methylglyoxal Synthase (MGSA), EC 4.2.3.3
   Dihydroxyacetone phosphate -> methylglyoxal + phosphate  (cytosol)
   Genes: KEQ_RS0109505
   Rhea 17940; KEGG R01016; MetaNetX MNXR101551

21. Lactoylglutathione Lyase (LGTHL), EC 4.4.1.5
   Reduced glutathione + methylglyoxal -> (R)-S-lactoylglutathionate(1-)  (cytosol)
   Genes: KEQ_RS0116425
   Rhea 19072; KEGG R02530; MetaNetX MNXR100355

22. Hydroxyacylglutathione Hydrolase (GLYOX), EC 3.1.2.6
   H2O + (R)-S-lactoylglutathionate(1-) -> Reduced glutathione + H+ + D-lactate  (cytosol)
   Genes: KEQ_RS0115215
   Rhea 25248; KEGG R01736; MetaNetX MNXR100353

23. D-Lactate dehydrogenase irreversible (D_LACD), EC 1.1.2.4, 1.1.2.5
   2 Ferricytochrome c + D-lactate -> 2 Ferrocytochrome C + 2 H+ + Pyruvate  (cytosol)
   Genes: KEQ_RS0121840 or KEQ_RS0118290
   MetaNetX MNXR68632

24. D-lactate dehydrogenase (LDH_D2), EC 1.1.2.4
   D-lactate + Ubiquinone-8 -> Pyruvate + Ubiquinol-8  (cytosol)
   Genes: KEQ_RS0121840 or KEQ_RS0118290
   MetaNetX MNXR69308